AGORA2 Escherichia coli LF82: Nucleotide interconversion
Organism: Escherichia coli LF82
86 reactions and 76 genes.

1. 2,3-Cyclic UMP 3-nucleotidohydrolase (23PDE2), EC 3.1.4.16
   2,3-cyclic UMP(1-) + H2O => 3-UMP(2-) + H+  (cytosol)
   Genes: LF82_RS22650
   MetaNetX MNXR34

2. 2,3-Cyclic CMP 3-nucleotidohydrolase (23PDE4), EC 3.1.4.16
   2,3-Cyclic CMP + H2O => 3-cmp + H+  (cytosol)
   Genes: LF82_RS22650
   MetaNetX MNXR35

3. 2,3-Cyclic AMP 3-nucleotidohydrolase (23PDE7), EC 3.1.4.16
   2,3-Cyclic AMP + H2O => 3-AMP(2-) + H+  (cytosol)
   Genes: LF82_RS22650
   MetaNetX MNXR36

4. 2,3-Cyclic GMP 3-nucleotidohydrolase (23PDE9), EC 3.1.4.16
   2,3-Cyclic GMP + H2O => 3-GMP + H+  (cytosol)
   Genes: LF82_RS22650
   MetaNetX MNXR37

5. Adenylate Kinase (ADK1), EC 2.7.4.3
   AMP + ATP <=> 2 ADP  (cytosol)
   Genes: 591946.4.458_17.peg
   Rhea 12976; KEGG R00127; MetaNetX MNXR95450

6. Adentylate Kinase (GTP) (ADK3), EC 2.7.4.10, 2.7.4.4
   AMP + GTP <=> ADP + GDP  (cytosol)
   Genes: 591946.4.458_17.peg
   MetaNetX MNXR95452

7. Adenylate Cyclase (ADNCYC), EC 4.6.1.1
   ATP => 3,5-cyclic AMP(1-) + Diphosphate  (cytosol)
   Genes: (WP_000281703.1 or LF82_RS16075 or LF82_RS19960) or (LF82_RS16075 or LF82_RS19960 or WP_000281703.1)
   Rhea 15392; KEGG R00089; MetaNetX MNXR95444

8. 3, 5-Cyclic-Nucleotide Phosphodiesterase (PDE1), EC 3.1.4.17, 3.1.4.53
   3,5-cyclic AMP(1-) + H2O => AMP + H+  (cytosol)
   Genes: LF82_RS15950
   Rhea 25280; KEGG R00191; MetaNetX MNXR95886

9. ADPribose Diphosphatase (ADPRDP), EC 3.6.1.13
   ADPribose + H2O => AMP + 2 H+ + alpha-D-Ribose 5-phosphate  (cytosol)
   Genes: WP_000917117.1 or LF82_RS15960
   MetaNetX MNXR95480

10. AMP nucleosidase (AMPN), EC 3.2.2.4
   AMP + H2O => Adenine + alpha-D-Ribose 5-phosphate  (cytosol)
   Genes: LF82_RS10350 or WP_001060232.1
   MetaNetX MNXR68363

11. adenine deaminase (ADD), EC 3.5.4.2
   Adenine + H2O + H+ => Hypoxanthine + Ammonium  (cytosol)
   Genes: LF82_RS19270 or WP_001065685.1
   Rhea 23691; KEGG R01244; MetaNetX MNXR95443

12. hypoxanthine dehydrogenase (HXAND), EC 1.17.1.4
   H2O + Hypoxanthine + NAD+ => H+ + NADH + Xanthine  (cytosol)
   Genes: LF82_RS14890 or LF82_RS14895 or LF82_RS14900
   Rhea 24673; KEGG R01768; MetaNetX MNXR100747

13. Purine-Nucleoside Phosphorylase (Xanthosine) (PUNP7), EC 2.4.2.-, 2.4.2.1
   phosphate + xanthosine <=> alpha-D-Ribose 1-phosphate + Xanthine  (cytosol)
   Genes: LF82_RS23430 or LF82_RS12550 or (WP_000224879.1 or WP_000283878.1)
   Rhea 27641; KEGG R02297; MetaNetX MNXR103349

14. Purine-Nucleoside Phosphorylase (Adenosine) (PUNP1), EC 2.4.2.1
   Adenosine + phosphate <=> Adenine + alpha-D-Ribose 1-phosphate  (cytosol)
   Genes: LF82_RS23430 or LF82_RS12550 or (WP_000283878.1 or WP_000224879.1)
   Rhea 27645; KEGG R01561; MetaNetX MNXR103343

15. Ap4A hydrolase (AP4AH), EC 3.6.1.41
   P(1),P(4)-bis(5-adenosyl) tetraphosphate(4-) + H2O => 2 ADP + 2 H+  (cytosol)
   Genes: LF82_RS00265
   MetaNetX MNXR734

16. 3, 5-Bisphosphate Nucleotidase (BPNT), EC 3.1.3.7, 3.1.3.97
   H2O + adenosine 3,5-bismonophosphate(4-) => AMP + phosphate  (cytosol)
   Genes: LF82_RS22655
   Rhea 10043; KEGG R00188; MetaNetX MNXR96321

17. 3,5-Cyclic-nucleotide 5-nucleotidohydrolase (CNNH)
   3,5-Cyclic nucleotide + H2O <=> Nucleoside 5-phosphate  (cytosol)
   Genes: LF82_RS15950

18. ATPcytidine 5-Phosphotransferase (CYTDK1), EC 2.7.1.213, 2.7.1.48
   ATP + Cytidine => ADP + CMP + H+  (cytosol)
   Genes: LF82_RS10905 or WP_001295424.1 or (LF82_RS14525 or WP_000808360.1)
   Rhea 24677; KEGG R00513; MetaNetX MNXR97041

19. cytidine kinase (GTP) (CYTDK2), EC 2.7.1.213, 2.7.1.48
   Cytidine + GTP => CMP + GDP + H+  (cytosol)
   Genes: LF82_RS10905 or WP_001295424.1 or (WP_000808360.1 or LF82_RS14525)
   Rhea 28165; KEGG R00517; MetaNetX MNXR97042

20. Cytidylate Kinase (CMP) (CYTK1), EC 2.7.4.14, 2.7.4.25
   ATP + CMP <=> ADP + CDP  (cytosol)
   Genes: LF82_RS04375 or WP_000125016.1
   Rhea 11603; KEGG R00512; MetaNetX MNXR97047

21. adenylate kinase (CTP) (ADK5)
   AMP + CTP <=> ADP + CDP  (cytosol)
   Genes: 591946.4.458_17.peg

22. Nucleoside-Diphosphate Kinase (ATP:CDP) (NDPK3), EC 2.7.4.6
   ATP + CDP <=> ADP + CTP  (cytosol)
   Genes: LF82_RS13025 or WP_000963841.1
   Rhea 25240; KEGG R00570; MetaNetX MNXR101936

23. dCTP deaminase (DCTPD2), EC 3.5.4.13
   CTP + H2O + H+ => Ammonium + UTP  (cytosol)
   Genes: LF82_RS10900 or WP_001234767.1
   MetaNetX MNXR82167

24. CTP Synthase (NH3) (CTPS1), EC 6.3.4.2
   ATP + Ammonium + UTP => ADP + CTP + 2 H+ + phosphate  (cytosol)
   Genes: LF82_RS14405 or (WP_000207671.1 or LF82_RS16625)
   Rhea 16600; KEGG R00571; MetaNetX MNXR96944

25. ribonucleoside-triphosphate reductase (CTP) (RNTR3), EC 1.17.4.2
   CTP + Reduced thioredoxin => dCTP + H2O + Oxidized thioredoxin  (cytosol)
   Genes: LF82_RS22760
   KEGG R02022; MetaNetX MNXR104076

26. adenylate kinase (dCTP) (ADK8)
   AMP + dCTP <=> ADP + dCDP  (cytosol)
   Genes: 591946.4.458_17.peg

27. Cytidylate Kinase (dCMP) (CYTK2), EC 2.7.4.13, 2.7.4.14, 2.7.4.25
   ATP + dCMP <=> ADP + dCDP  (cytosol)
   Genes: LF82_RS04375 or WP_000125016.1
   Rhea 25097; KEGG R01665; MetaNetX MNXR97053

28. Nucleoside-Diphosphate Kinase (ATP:dCDP) (NDPK7), EC 2.7.4.6
   ATP + dCDP <=> ADP + dCTP  (cytosol)
   Genes: LF82_RS13025 or WP_000963841.1
   Rhea 27681; KEGG R02326; MetaNetX MNXR101939

29. dCTP deaminase (DCTPD), EC 3.5.4.13
   dCTP + H2O + H+ => dUTP + Ammonium  (cytosol)
   Genes: WP_001234767.1 or LF82_RS10900
   Rhea 22683; KEGG R02325; MetaNetX MNXR97201

30. adenylate kinase (dUTP) (ADK11)
   AMP + dUTP <=> ADP + dUDP  (cytosol)
   Genes: 591946.4.458_17.peg

31. Nucleoside-Diphosphate Kinase (ATP:dUDP) (NDPK6), EC 2.7.4.6
   ATP + dUDP <=> ADP + dUTP  (cytosol)
   Genes: LF82_RS13025 or WP_000963841.1
   Rhea 28585; KEGG R02331; MetaNetX MNXR101938

32. ATP:dUMP Phosphotransferase (URIDK3), EC 3.2.1.18
   ATP + dUMP <=> ADP + dUDP  (cytosol)
   Genes: LF82_RS19125 or WP_001295237.1 or LF82_RS21725
   MetaNetX MNXR70065

33. UTPcytidine 5-phosphotransferase (CYTDK4), EC 2.7.1.48
   Cytidine + UTP => CMP + H+ + UDP  (cytosol)
   Genes: LF82_RS10905 or WP_001295424.1 or (WP_000808360.1 or LF82_RS14525)
   MetaNetX MNXR73672

34. Nucleoside-Diphosphate Kinase (ATP:UDP) (NDPK2), EC 2.7.4.6
   ATP + UDP <=> ADP + UTP  (cytosol)
   Genes: 591946.4.2519_16.peg
   Rhea 25101; KEGG R00156; MetaNetX MNXR101935

35. ribonucleoside-triphosphate reductase (UTP) (RNTR4), EC 1.17.4.2
   Reduced thioredoxin + UTP => dUTP + H2O + Oxidized thioredoxin  (cytosol)
   Genes: LF82_RS22760
   KEGG R02023; MetaNetX MNXR104079

36. Uridine triphosphate:AMP phosphotransferase (UTPATPT), EC 2.7.4.10
   AMP + UTP <=> ADP + UDP  (cytosol)
   Genes: 591946.4.458_17.peg
   MetaNetX MNXR73615

37. Ribonucleoside-Diphosphate Reductase (CDP) (RNDR3), EC 1.17.4.1
   CDP + Reduced thioredoxin => dCDP + H2O + Oxidized thioredoxin  (cytosol)
   Genes: LF82_RS11775 or (LF82_RS13875 and LF82_RS13870 and LF82_RS13880) or LF82_RS11770
   KEGG R02024; MetaNetX MNXR104064

38. Deoxyguanylate Kinase (dGMP:ATP) (DGK1), EC 2.7.4.12, 2.7.4.13, 2.7.4.8
   ATP + dGMP <=> ADP + dGDP  (cytosol)
   Genes: (LF82_RS21725 or WP_001295237.1 or LF82_RS19125) or (LF82_RS19125 or LF82_RS21725 or WP_001295237.1)
   Rhea 12700; KEGG R02090; MetaNetX MNXR97320

39. adenylate kinase (dGTP) (ADK9)
   AMP + dGTP <=> ADP + dGDP  (cytosol)
   Genes: 591946.4.458_17.peg

40. Nucleoside-Diphosphate Kinase (ATP:dGDP) (NDPK5), EC 2.7.4.6
   ATP + dGDP <=> ADP + dGTP  (cytosol)
   Genes: LF82_RS13025 or WP_000963841.1
   Rhea 27693; KEGG R01857; MetaNetX MNXR96118

41. Nucleoside triphosphate tripolyhydrolase (NTPTP1), EC 3.1.5.1
   dGTP + H2O => Deoxyguanosine + triphosphate(5-)  (cytosol)
   Genes: WP_000057086.1
   MetaNetX MNXR69563

42. adenylate kinase (Inorganic triphosphate) (ADK2), EC 2.7.4.3
   AMP + triphosphate(5-) <=> ADP + Diphosphate  (cytosol)
   Genes: LF82_RS02340 or WP_001313630.1
   MetaNetX MNXR480

43. Deoxyuridine Kinase (ATP:Deoxyuridine) (DURIK1), EC 2.7.1.145, 2.7.1.21
   ATP + Deoxyuridine => ADP + dUMP + H+  (cytosol)
   Genes: (LF82_RS06595 or WP_000068083.1) or WP_001173653.1
   Rhea 28209; KEGG R02099; MetaNetX MNXR97817

44. Thymidylate Synthase (TMDS), EC 2.1.1.45
   dUMP + 5,10-Methylenetetrahydrofolate => 7,8-Dihydrofolate + dTMP  (cytosol)
   Genes: 591946.4.2862_20.peg
   KEGG R02101; MetaNetX MNXR104889

45. DTMP Kinase (DTMPK), EC 2.7.4.12, 2.7.4.13, 2.7.4.9
   ATP + dTMP => ADP + dTDP  (cytosol)
   Genes: WP_001257002.1 or LF82_RS05555
   Rhea 13520; KEGG R02094; MetaNetX MNXR97804

46. adenylate kinase (dTTP) (ADK10)
   AMP + dTTP <=> ADP + dTDP  (cytosol)
   Genes: 591946.4.458_17.peg

47. Nucleoside-Diphosphate Kinase (ATP:dTDP) (NDPK4), EC 2.7.4.6
   ATP + dTDP <=> ADP + dTTP  (cytosol)
   Genes: LF82_RS13025 or WP_000963841.1
   Rhea 27685; KEGG R02093; MetaNetX MNXR101937

48. Deoxyuridine Phosphorylase (DURIPP), EC 2.4.2.1, 2.4.2.2, 2.4.2.3, 2.4.2.4
   Deoxyuridine + phosphate <=> 2-Deoxy-D-ribose 1-phosphate + uracil  (cytosol)
   Genes: LF82_RS23430 or (WP_000224879.1 or WP_000283878.1)
   Rhea 22827; KEGG R02484; MetaNetX MNXR97818

49. guanosine-5-triphosphate,3-diphosphate diphosphatase (GTPDPDP), EC 3.6.1.40
   Guanosine 3-diphosphate 5-triphosphate + H2O => H+ + phosphate + Guanosine 3,5-bis(diphosphate)  (cytosol)
   Genes: LF82_RS19815 or WP_014640241.1
   MetaNetX MNXR69191

50. guanosine-3,5-bis(diphosphate) 3-diphosphatase (PPGPPDP), EC 3.1.7.2
   H2O + Guanosine 3,5-bis(diphosphate) => GDP + Diphosphate  (cytosol)
   Genes: LF82_RS19135 or LF82_RS14425
   MetaNetX MNXR69771

51. Inosine hydrolase (INSH), EC 3.2.2.8
   H2O + Inosine => Hypoxanthine + D-ribose  (cytosol)
   Genes: LF82_RS00140 or LF82_RS11390
   MetaNetX MNXR69281

52. Nucleoside-Diphosphate Kinase (ATP:GDP) (NDPK1), EC 2.7.4.6
   ATP + GDP <=> ADP + GTP  (cytosol)
   Genes: LF82_RS13025 or WP_000963841.1
   Rhea 27689; KEGG R00330; MetaNetX MNXR96119

53. Nucleoside-Diphosphate Kinase (ATP:DIDP) (NDPK10), EC 2.7.4.6
   ATP + dIDP <=> ADP + dITP(4-)  (cytosol)
   Genes: WP_000963841.1
   Rhea 30942; KEGG R03530; MetaNetX MNXR101934

54. ATP:nucleoside-phosphate phosphotransferase (NPPH)
   ATP + Nucleoside phosphate <=> ADP + Nucleoside diphosphate  (cytosol)
   Genes: LF82_RS21725 or WP_001295237.1 or LF82_RS19125

55. 5-Nucleotidase (dAMP) (NTD6), EC 3.1.3.5, 3.1.3.89
   dAMP(2-) + H2O => 2-deoxyadenosine + phosphate  (cytosol)
   Genes: LF82_RS20780 or LF82_RS20795 or LF82_RS20785 or LF82_RS02370
   Rhea 29374; KEGG R02088; MetaNetX MNXR102036

56. Deoxyadenosine Deaminase (DADA), EC 3.5.4.4
   2-deoxyadenosine + H2O + H+ => Deoxyinosine + Ammonium  (cytosol)
   Genes: WP_000567511.1 or LF82_RS08435
   Rhea 28193; KEGG R02556; MetaNetX MNXR97076

57. 5-Nucleotidase (AMP) (NTD7), EC 3.1.3.5
   AMP + H2O => Adenosine + phosphate  (cytosol)
   Genes: LF82_RS20795 or LF82_RS20780 or LF82_RS02370 or LF82_RS20785
   Rhea 29378; KEGG R00183; MetaNetX MNXR102037

58. Adenosine Kinase (ADNK1), EC 2.7.1.20, 2.7.1.74
   Adenosine + ATP => ADP + AMP + H+  (cytosol)
   Genes: LF82_RS00530 or WP_001269524.1
   Rhea 20827; KEGG R00185; MetaNetX MNXR95456

59. 5-Nucleotidase (dGMP) (NTD8), EC 3.1.3.5, 3.1.3.89
   dGMP + H2O => Deoxyguanosine + phosphate  (cytosol)
   Genes: LF82_RS20795 or LF82_RS20780 or LF82_RS02370 or LF82_RS20785
   Rhea 29382; KEGG R01968; MetaNetX MNXR102038

60. 3, 5-Cyclic-Nucleotide Phosphodiesterase (PDE4), EC 3.1.4.17, 3.1.4.35
   3,5-cyclic GMP(1-) + H2O => GMP + H+  (cytosol)
   Genes: LF82_RS15950
   Rhea 16960; KEGG R01234; MetaNetX MNXR100078

61. Guanylate Kinase (GMP:ATP) (GK1), EC 2.7.4.8
   ATP + GMP <=> ADP + GDP  (cytosol)
   Genes: (LF82_RS21725 or WP_001295237.1 or LF82_RS19125) or (WP_001295237.1 or LF82_RS21725 or LF82_RS19125)
   Rhea 20783; KEGG R00332; MetaNetX MNXR100144

62. guanylate kinase (GMPdATP) (GK2), EC 2.7.4.8
   dATP + GMP <=> dADP + GDP  (cytosol)
   Genes: LF82_RS19125 or WP_001295237.1 or LF82_RS21725
   MetaNetX MNXR69139

63. adenylate kinase (dATP) (ADK7)
   AMP + dATP <=> ADP + dADP  (cytosol)
   Genes: 591946.4.458_17.peg

64. Nucleoside-Diphosphate Kinase (ATP:dADP) (NDPK8), EC 2.7.4.6
   ATP + dADP <=> ADP + dATP  (cytosol)
   Genes: LF82_RS13025 or WP_000963841.1
   Rhea 27677; KEGG R01137; MetaNetX MNXR101940

65. ATP:AMP Phosphotransferase Ec:2.7.4.11 (r0345)
   ATP + dAMP(2-) <=> ADP + dADP  (cytosol)
   Genes: LF82_RS02340 or WP_001313630.1
   MetaNetX MNXR68634

66. GMP Reductase (GMPR), EC 1.7.1.7
   GMP + 2 H+ + NADPH => IMP + NADP+ + Ammonium  (cytosol)
   Genes: 591946.4.106.peg
   Rhea 17188; KEGG R01134; MetaNetX MNXR100382

67. Adenylosuccinate Synthase (ADSS), EC 6.3.4.4
   L-aspartate + GTP + IMP => N6-(1,2-Dicarboxyethyl)-AMP + GDP + 2 H+ + phosphate  (cytosol)
   Genes: 591946.4.4346.peg
   Rhea 15756; KEGG R01135; MetaNetX MNXR95495

68. IMP Dehydrogenase (IMPD), EC 1.1.1.205
   H2O + IMP + NAD+ => H+ + NADH + Xanthosine 5-phosphate  (cytosol)
   Genes: 591946.4.2505_19.peg
   Rhea 11711; KEGG R01130; MetaNetX MNXR100830

69. GMP Synthase (GMPS2), EC 6.3.5.2
   ATP + L-glutamine + H2O + Xanthosine 5-phosphate => AMP + L-glutamate + GMP + 2 H+ + Diphosphate  (cytosol)
   Genes: 591946.4.2506_17.peg
   Rhea 11683; KEGG R01231; MetaNetX MNXR100384

70. 5-Nucleotidase (GMP) (NTD9), EC 3.1.3.5
   GMP + H2O => Guanosine + phosphate  (cytosol)
   Genes: LF82_RS20785 or LF82_RS02370 or LF82_RS20795 or LF82_RS20780
   Rhea 27717; KEGG R01227; MetaNetX MNXR100381

71. Guanosine ribohydrolase (GNNUC), EC 3.2.2.1
   Guanosine + H2O => Guanine + D-ribose  (cytosol)
   Genes: LF82_RS11390 or LF82_RS00140
   MetaNetX MNXR69180

72. guanosine kinase (GSNK), EC 2.7.1.73
   ATP + Guanosine => ADP + GMP + H+  (cytosol)
   Genes: LF82_RS02355
   MetaNetX MNXR2817

73. Guanosine Aminohydrolase (r1384), EC 3.5.4.15
   Guanosine + H2O + H+ <=> Ammonium + xanthosine  (cytosol)
   Genes: LF82_RS10730
   KEGG R02145; MetaNetX MNXR105466

74. Xanthosine hydrolase (XTSNH), EC 3.2.2.8
   H2O + xanthosine => D-ribose + Xanthine  (cytosol)
   Genes: LF82_RS00140 or LF82_RS11390
   MetaNetX MNXR70077

75. 5-Nucleotidase (XMP) (NTD10), EC 3.1.3.5
   H2O + Xanthosine 5-phosphate => phosphate + xanthosine  (cytosol)
   Genes: LF82_RS02370 or LF82_RS20785 or LF82_RS20795 or LF82_RS20780
   Rhea 28533; KEGG R02719; MetaNetX MNXR102029

76. Ribonucleoside-Diphosphate Reductase (ADP) (RNDR1), EC 1.17.4.1
   ADP + Reduced thioredoxin => dADP + H2O + Oxidized thioredoxin  (cytosol)
   Genes: LF82_RS11775 or (LF82_RS13870 and LF82_RS13880 and LF82_RS13875) or LF82_RS11770
   KEGG R02017; MetaNetX MNXR104060

77. Ribonucleoside-Diphosphate Reductase (GDP) (RNDR2), EC 1.17.4.1
   GDP + Reduced thioredoxin => dGDP + H2O + Oxidized thioredoxin  (cytosol)
   Genes: LF82_RS11775 or (LF82_RS13875 and LF82_RS13880 and LF82_RS13870) or LF82_RS11770
   KEGG R02019; MetaNetX MNXR104062

78. Ribonucleoside-Diphosphate Reductase (UDP) (RNDR4), EC 1.17.4.1
   Reduced thioredoxin + UDP => dUDP + H2O + Oxidized thioredoxin  (cytosol)
   Genes: LF82_RS11775 or (LF82_RS13870 and LF82_RS13880 and LF82_RS13875) or LF82_RS11770
   KEGG R02018; MetaNetX MNXR104066

79. ribonucleoside-triphosphate reductase (ATP) (RNTR1), EC 1.17.4.2
   ATP + Reduced thioredoxin => dATP + H2O + Oxidized thioredoxin  (cytosol)
   Genes: LF82_RS22760
   KEGG R02014; MetaNetX MNXR104070

80. ribonucleoside-triphosphate reductase (GTP) (RNTR2), EC 1.17.4.2
   GTP + Reduced thioredoxin => dGTP + H2O + Oxidized thioredoxin  (cytosol)
   Genes: LF82_RS22760
   KEGG R02020; MetaNetX MNXR104073

81. Sulfate Adenylyltransferase (SADT), EC 2.7.7.4
   ATP + H+ + sulfate => 5-adenylyl sulfate(2-) + Diphosphate  (cytosol)
   Genes: 591946.4.2760_9.peg or 591946.4.2761_10.peg
   KEGG R00529; MetaNetX MNXR104240

82. Adenylyl-Sulfate Kinase (ADSK), EC 2.7.1.25
   5-adenylyl sulfate(2-) + ATP => ADP + H+ + Phosphoadenosine phosphosulfate  (cytosol)
   Genes: 591946.4.2759.peg
   Rhea 24155; KEGG R00509; MetaNetX MNXR95159

83. Thymidine Kinase (ATP:Thymidine) (TMDK1), EC 2.7.1.145, 2.7.1.21
   ATP + Thymidine => ADP + dTMP + H+  (cytosol)
   Genes: (LF82_RS06595 or WP_000068083.1) or WP_001173653.1
   KEGG R01567; MetaNetX MNXR104885

84. UMP Kinase (UMPK), EC 2.7.4.14, 2.7.4.22, 2.7.4.4
   ATP + UMP <=> ADP + UDP  (cytosol)
   Genes: (LF82_RS02340 or WP_001313630.1) or (LF82_RS19125 or WP_001295237.1 or LF82_RS21725)
   KEGG R00158; MetaNetX MNXR105118

85. ITPcytidine 5-phosphotransferase (CYTDK3), EC 2.7.4.14
   Cytidine + ITP(3-) => CMP + H+ + IDP(3-)  (cytosol)
   Genes: (WP_000125016.1 or LF82_RS04375) or (WP_000808360.1 or LF82_RS14525)
   MetaNetX MNXR73711

86. Nucleoside-Diphosphate Kinase (ATP:IDP) (NDPK9), EC 2.7.4.6
   ATP + IDP(3-) <=> ADP + ITP(3-)  (cytosol)
   Genes: LF82_RS13025 or WP_000963841.1
   Rhea 30350; KEGG R00722; MetaNetX MNXR101941

Genes: LF82_RS22650, LF82_RS19270, WP_001065685.1, 591946.4.458_17.peg, LF82_RS02340, WP_001313630.1, WP_000281703.1, LF82_RS16075, LF82_RS19960, LF82_RS00530, WP_001269524.1, WP_000917117.1, LF82_RS15960, 591946.4.2759.peg, 591946.4.4346.peg, LF82_RS10350, WP_001060232.1, LF82_RS00265, LF82_RS22655, LF82_RS15950, LF82_RS14405, WP_000207671.1, LF82_RS16625, LF82_RS10905, WP_001295424.1, LF82_RS14525, WP_000808360.1, WP_000125016.1, LF82_RS04375, WP_000567511.1, LF82_RS08435, WP_001234767.1, LF82_RS10900, LF82_RS21725, WP_001295237.1, LF82_RS19125, WP_001257002.1, LF82_RS05555, LF82_RS06595, WP_000068083.1, WP_001173653.1, LF82_RS23430, WP_000224879.1, WP_000283878.1, 591946.4.106.peg, 591946.4.2506_17.peg, LF82_RS11390, LF82_RS00140, LF82_RS02355, LF82_RS19815, WP_014640241.1, LF82_RS14890, LF82_RS14895, LF82_RS14900, 591946.4.2505_19.peg, LF82_RS13025, WP_000963841.1, 591946.4.2519_16.peg, LF82_RS02370, LF82_RS20785, LF82_RS20795, LF82_RS20780, WP_000057086.1, LF82_RS19135, LF82_RS14425, LF82_RS12550, LF82_RS11775, LF82_RS13870, LF82_RS13880, LF82_RS13875, LF82_RS11770, LF82_RS22760, 591946.4.2760_9.peg, 591946.4.2761_10.peg, 591946.4.2862_20.peg, LF82_RS10730